# Cardiolipin Biosynthesis CL(16:1(9Z)/14:0/16:1(9Z)/20:4(5Z,8Z,11Z,14Z)) (SMP0640222)

Organism: Rattus norvegicus
Category: Metabolite Pathway / Metabolic
Propagated by homology from SMP0209375

## Description
Cardiolipin (CL) is an important component of the inner mitochondrial membrane where it constitutes about 20% of the total lipid composition. It is essential for the optimal function of numerous enzymes that are involved in mitochondrial energy metabolism (Wikipedia). Cardiolipin biosynthesis occurs mainly in the mitochondria, but there also exists an alternative synthesis route for CDP-diacylglycerol that takes place in the endoplasmic reticulum. This second route may supplement this pathway. All membrane-localized enzymes are coloured dark green in the image. First, dihydroxyacetone phosphate (or glycerone phosphate) from glycolysis is used by the cytosolic enzyme glycerol-3-phosphate dehydrogenase [NAD(+)] to synthesize sn-glycerol 3-phosphate. Second, the mitochondrial outer membrane enzyme glycerol-3-phosphate acyltransferase esterifies an acyl-group to the sn-1 position of sn-glycerol 3-phosphate to form 1-acyl-sn-glycerol 3-phosphate (lysophosphatidic acid or LPA). Third, the enzyme 1-acyl-sn-glycerol-3-phosphate acyltransferase converts LPA into phosphatidic acid (PA or 1,2-diacyl-sn-glycerol 3-phosphate) by esterifying an acyl-group to the sn-2 position of the glycerol backbone. PA is then transferred to the inner mitochondrial membrane to continue cardiolipin synthesis. Fourth, magnesium-dependent phosphatidate cytidylyltransferase catalyzes the conversion of PA into CDP-diacylglycerol. Fifth, CDP-diacylglycerol--glycerol-3-phosphate 3-phosphatidyltransferase synthesizes phosphatidylglycerophosphate (PGP). Sixth, phosphatidylglycerophosphatase and protein-tyrosine phosphatase dephosphorylates PGP to form phosphatidylglycerol (PG). Last, cardiolipin synthase catalyzes the synthesis of cardiolipin by transferring a phosphatidyl group from a second CDP-diacylglycerol to PG. It requires a divalent metal cation cofactor.

## References
PMID 15057822, PMID 22673903, PMID 15489334, PMID 15632090